Fructose and mannose metabolism - Synechococcus sp. NIES-970
KEGG pathway synn00051
Organism: Synechococcus sp. NIES-970 (Prokaryotes > Bacteria > Cyanobacteriota > Picosynechococcus)
Projected from a reference pathway through KEGG orthologs, so not all of it need apply to this organism.
Only part of this genome's gene assignments is listed here.
Class: Metabolism > Carbohydrate metabolism

GDP-Man biosynthesis, Fru-6P => GDP-Man (module M01000, complete in this genome):
1) D-Fructose 6-phosphate <=> D-Mannose 6-phosphate. D-Mannose 6-phosphate <=> D-Fructose 6-phosphate (R00772, EC 5.3.1.8). Catalysed by mannose-6-phosphate isomerase: NIES970_20570, manA (NIES970_26410).
2) D-Mannose 6-phosphate <=> D-Mannose 1-phosphate (R01818, EC 5.4.2.8). Catalysed by mannose-1-phosphate guanylyltransferase / phosphomannomutase: NIES970_11090.
3) D-Mannose 1-phosphate => GDP-mannose. GTP + D-Mannose 1-phosphate <=> Diphosphate + GDP-mannose (R00885, EC 2.7.7.13). Catalysed by mannose-1-phosphate guanylyltransferase: NIES970_15310; mannose-1-phosphate guanylyltransferase: NIES970_04410; mannose-1-phosphate guanylyltransferase / phosphomannomutase: NIES970_11090.

GDP-L-Fuc biosynthesis, GDP-Man => GDP-L-Fuc (module M01016, complete in this genome):
1) GDP-mannose => GDP-4-dehydro-6-deoxy-D-mannose. GDP-mannose <=> GDP-4-dehydro-6-deoxy-D-mannose + H2O (R00888, EC 4.2.1.47). Catalysed by GDPmannose 4,6-dehydratase: NIES970_17590, gmd (NIES970_23160).
2) GDP-4-dehydro-6-deoxy-D-mannose => GDP-L-fucose. GDP-L-fucose + NADP+ <=> GDP-4-dehydro-6-deoxy-D-mannose + NADPH + H+ (R05692, EC 1.1.1.271). Catalysed by GDP-L-fucose synthase: NIES970_00310.

Further reactions:
  D-Fructose 6-phosphate => D-Fructose 1,6-bisphosphate. ATP + D-Fructose 6-phosphate <=> ADP + D-Fructose 1,6-bisphosphate (R00756, EC 2.7.1.11). Catalysed by ATP-dependent phosphofructokinase / diphosphate-dependent phosphofructokinase: pfkA (NIES970_02110).
  D-Fructose 1,6-bisphosphate => D-Fructose 6-phosphate. D-Fructose 1,6-bisphosphate + H2O <=> D-Fructose 6-phosphate + Orthophosphate (R00762, EC 3.1.3.11). Catalysed by fructose-1,6-bisphosphatase I: fbp (NIES970_03860); fructose-1,6-bisphosphatase II / sedoheptulose-1,7-bisphosphatase: NIES970_01140.
  D-Fructose 6-phosphate <=> D-Fructose 1,6-bisphosphate. Diphosphate + D-Fructose 6-phosphate <=> Orthophosphate + D-Fructose 1,6-bisphosphate (R00764, EC 2.7.1.90). Catalysed by ATP-dependent phosphofructokinase / diphosphate-dependent phosphofructokinase: pfkA.
  D-Fructose 1,6-bisphosphate <=> D-Glyceraldehyde 3-phosphate. D-Fructose 1,6-bisphosphate <=> Glycerone phosphate + D-Glyceraldehyde 3-phosphate (R01068, EC 4.1.2.13). Catalysed by fructose-bisphosphate aldolase, class II: fba (NIES970_14590); fructose-bisphosphate aldolase, class I: fbaB_2 (NIES970_26440).
  D-Glyceraldehyde 3-phosphate <=> Glycerone phosphate (R01015, EC 5.3.1.1). Catalysed by triosephosphate isomerase (TIM): tpiA (NIES970_06620).
  D-Fructose 1-phosphate <=> Glycerone phosphate + D-Glyceraldehyde (R02568, EC 4.1.2.13). Catalysed by fructose-bisphosphate aldolase, class II: fba; fructose-bisphosphate aldolase, class I: fbaB_2.
  2-(alpha-D-Mannosyl)-3-phosphoglycerate => 2-O-(alpha-D-Mannosyl)-D-glycerate. 2-(alpha-D-Mannosyl)-3-phosphoglycerate + H2O <=> 2-O-(alpha-D-Mannosyl)-D-glycerate + Orthophosphate (R05790, EC 3.1.3.70). Catalysed by mannosyl-3-phosphoglycerate phosphatase: NIES970_20970.

Modules complete in this genome:
  GDP-L-Fuc biosynthesis, GDP-Man => GDP-L-Fuc (M01016)
  GDP-Man biosynthesis, Fru-6P => GDP-Man (M01000)
